626929.0 (lanl/friendlyNets): Pentose and glucuronate interconversions
Organism: Bacteroides clarus
14 reactions and 17 genes.
The model file names no subsystems; reactions are grouped by the subsystem or pathway that their identifiers have in BiGG, VMH, KEGG or MetaCyc, so a group may be only a fragment of its pathway.

1. UDP-glucose:NAD+ 6-oxidoreductase (rxn00211_c0), EC 1.1.1.22
   UDP-glucose + H2O + 2 NAD ⇌ UDPglucuronate + 2 NADH + 3 H+  (cytosol)
   Genes: WP_009120620.1 or WP_118047396.1 or WP_118047215.1

2. 5-Dehydro-4-deoxy-D-glucuronate ketol-isomerase (rxn03043_c0), EC 5.3.1.17
   5-Dehydro-4-deoxy-D-glucuronate ⇌ 2,5-Diketo-3-deoxy-D-gluconate  (cytosol)
   Genes: kduI or WP_009122054.1

3. 2-Dehydro-3-deoxy-D-gluconate:NAD+ 5-oxidoreductase (rxn01124_c0), EC 1.1.1.125, 1.1.1.127
   2-keto-3-deoxygluconate + NAD ⇌ NADH + H+ + 2,5-Diketo-3-deoxy-D-gluconate  (cytosol)
   Genes: I2F54_RS00725

4. D-xylose aldose-ketose-isomerase (rxn01044_c0), EC 5.3.1.5
   Xylose ⇌ D-Lyxulose  (cytosol)
   Genes: xylA

5. ATP:D-xylulose 5-phosphotransferase (rxn01199_c0), EC 2.7.1.17
   D-Lyxulose + ATP → D-Xylulose5-phosphate + ADP + H+  (cytosol)
   Genes: WP_009120974.1

6. D-Galacturonate aldose-ketose-isomerase (rxn01457_c0), EC 5.3.1.12
   D-Galacturonate ⇌ D-Tagaturonate  (cytosol)
   Genes: uxaC

7. D-Altronate:NAD+ 3-oxidoreductase (rxn01857_c0), EC 1.1.1.58
   D-Altronate + NAD ⇌ NADH + H+ + D-Tagaturonate  (cytosol)
   Genes: I2F54_RS04455

8. D-Galacturonate aldose-ketose-isomerase (rxn15293_c0), EC 5.3.1.12
   galacturonate ⇌ D-Tagaturonate  (cytosol)
   Genes: uxaC

9. ATP:L-xylulose 1-phosphotransferase (rxn01390_c0), EC 2.7.1.5
   L-Lyxulose + ATP → L-Xylulose 1-phosphate + ADP + H+  (cytosol)
   Genes: WP_118047743.1

10. D-altronate hydro-lyase (2-dehydro-3-deoxy-D-gluconate-forming) (rxn01122_c0), EC 4.2.1.7
   D-Altronate → H2O + 2-keto-3-deoxygluconate  (cytosol)
   Genes: I2F54_RS12375

11. D-Mannonate:NAD+ 5-oxidoreductase (rxn01775_c0), EC 1.1.1.57
   D-Mannonate + NAD ⇌ D-Fructuronate + NADH + H+  (cytosol)
   Genes: WP_118481636.1 or WP_004289114.1

12. D-glucuronate aldose-ketose-isomerase (rxn01080_c0), EC 5.3.1.12
   Glucuronate ⇌ D-Fructuronate  (cytosol)
   Genes: uxaC

13. D-mannonate hydro-lyase (rxn03885_c0), EC 4.2.1.8
   D-Mannonate → H2O + 2-keto-3-deoxygluconate  (cytosol)
   Genes: WP_118046213.1 or WP_118047939.1

14. L-lyxose aldose-ketose-isomerase (rxn01394_c0), EC 5.3.1.-
   L-Lyxulose ⇌ L-Lyxose  (cytosol)
   Genes: WP_118047744.1